Folate biosynthesis in Synechococcus sp. (strain RCC307)
Subsystem of Path2Models BMID000000140568, a genome-scale metabolic model of Synechococcus sp. (strain RCC307). It holds 18 reactions and 15 genes.
The model assigns no subsystems; reactions are grouped by the KEGG pathway of their KEGG reaction, so a group may be only a fragment of its pathway. Arrows are two-way because the pipeline did not curate directions.

1. chorismate:L-glutamine aminotransferase (MNXR30623_i), EC 2.6.1.85
   chorismate(2-) + L-glutamine zwitterion <=> 4-amino-4-deoxychorismate(1-) + L-glutamate  (intracellular)
   Genes: SynRCC307_2244 or SynRCC307_2445

2. Tetrahydrofolyl-[Glu](n):L-glutamate gamma-ligase (ADP-forming) (MNXR36005_i), EC 6.3.2.17
   Tetrahydrofolyl-[Glu](n) + ATP + L-glutamate <=> Tetrahydrofolyl-[Glu](n) + ADP + phosphate  (intracellular)
   Genes: SynRCC307_0610

3. Tetrahydrofolate:L-glutamate gamma-ligase (ADP-forming) (MNXR55940_i), EC 6.3.2.17
   ATP + (6S)-5,6,7,8-tetrahydrofolate + L-glutamate <=> a tetrahydrofolate-glutamate + ADP + phosphate  (intracellular)
   Genes: SynRCC307_0610

4. 7,8-dihydropteroate:L-glutamate ligase (ADP-forming) (MNXR32670_i), EC 6.3.2.12, 6.3.2.17
   H(+) + dihydrofolate(2-) + ADP + phosphate <=> ATP + L-glutamate + 7,8-dihydropteroate  (intracellular)
   Genes: SynRCC307_0610

5. 2-amino-4-hydroxy-6-hydroxymethyl-7,8-dihydropteridine-diphosphate:4-aminobenzoate 2-amino-4-hydroxydihydropteridine-6-methenyltransferase (MNXR55231_i), EC 2.5.1.15
   2-Amino-4-hydroxy-6-hydroxymethyl-7,8-dihydropteridine diphosphate + 4-aminobenzoate <=> diphosphate(3-) + 7,8-dihydropteroate  (intracellular)
   Genes: SynRCC307_0973

6. 2-amino-4-hydroxy-6-hydroxymethyl-7,8-dihydropteridine:4-aminobenzoate 2-amino-4-hydroxydihydropteridine-6-methenyltransferase (MNXR1587_i), EC 2.5.1.15
   H2O + 7,8-dihydropteroate <=> 4-aminobenzoate + 2-amino-6-(hydroxymethyl)-7,8-dihydropteridin-4-ol  (intracellular)
   Genes: SynRCC307_0973

7. ATP:2-amino-4-hydroxy-6-hydroxymethyl-7,8-dihydropteridine 6'-pyrophosphotransferase (MNXR55638_i), EC 2.7.6.3
   H(+) + 2-Amino-4-hydroxy-6-hydroxymethyl-7,8-dihydropteridine diphosphate + AMP <=> ATP + 2-amino-6-(hydroxymethyl)-7,8-dihydropteridin-4-ol  (intracellular)
   Genes: SynRCC307_0223

8. 2-amino-4-hydroxy-6-(D-erythro-1,2,3-trihydroxypropyl)-7,8-dihydropteridine glycolaldehyde-lyase (MNXR1567_i), EC 4.1.2.25
   7,8-dihydroneopterin <=> glycolaldehyde + 2-amino-6-(hydroxymethyl)-7,8-dihydropteridin-4-ol  (intracellular)
   Genes: SynRCC307_0927

9. GTP 8,9-lyase (cyclic pyranopterin monophosphate-forming) (MNXR61132_i), EC 4.1.99.18
   H2O + GTP <=> diphosphate(3-) + cyclic pyranopterin monophosphate hydrate  (intracellular)
   Genes: SynRCC307_2492 or SynRCC307_2500

10. R09395 (MNXR61133_i)
   cyclic pyranopterin monophosphate hydrate + 2 a sulfur acceptor <=> Molybdopterin  (intracellular)
   Genes: SynRCC307_2497 or SynRCC307_2498

11. GTP 8,9-hydrolase (MNXR59148_i), EC 3.5.4.16
   H(+) + H2O + GTP <=> Formamidopyrimidine nucleoside triphosphate  (intracellular)
   Genes: SynRCC307_1582

12. formamidopyrimidine nucleoside triphosphate amidohydrolase (MNXR59764_i), EC 3.5.4.16
   H2O + Formamidopyrimidine nucleoside triphosphate <=> 2 H(+) + formate + triaminopyrimidine triphosphate  (intracellular)
   Genes: SynRCC307_1582

13. 2,5-Diaminopyrimidine nucleoside triphosphate mutase (MNXR59765_i), EC 3.5.4.16
   H(+) + triaminopyrimidine triphosphate <=> 2,5-Diamino-6-(5'-triphosphoryl-3',4'-trihydroxy-2'-oxopentyl)- amino-4-oxopyrimidine  (intracellular)
   Genes: SynRCC307_1582

14. 2-Amino-4-hydroxy-6-(erythro-1,2,3-trihydroxypropyl) dihydropteridine triphosphate hydrolase (MNXR59688_i), EC 3.5.4.16
   H(+) + H2O + 7,8-dihydroneopterin 3'-triphosphate(4-) <=> 2,5-Diamino-6-(5'-triphosphoryl-3',4'-trihydroxy-2'-oxopentyl)- amino-4-oxopyrimidine  (intracellular)
   Genes: SynRCC307_1582

15. 7-carboxy-7-carbaguanine:ammonia ligase (ADP-forming) (MNXR19155_i), EC 6.3.4.20
   H(+) + H2O + 7-cyano-7-deazaguanine + ADP + phosphate <=> NH4(+) + ATP + 7-carboxy-7-deazaguanine  (intracellular)
   Genes: SynRCC307_2444

16. 7-aminomethyl-7-carbaguanine:NADP+ oxidoreductase (MNXR8748_i), EC 1.7.1.13
   3 H(+) + 7-cyano-7-deazaguanine + 2 NADPH <=> 7-ammoniomethyl-7-deazaguanine + 2 NADP(+)  (intracellular)
   Genes: SynRCC307_1894

17. 2-amino-4-hydroxy-6-(erythro-1,2,3-trihydroxypropyl) dihydropteridine triphosphate lyase (MNXR4511_i), EC 4.2.3.12
   H(+) + triphosphate(4-) + 6-pyruvoyl-5,6,7,8-tetrahydropterin <=> H(+) + 7,8-dihydroneopterin 3'-triphosphate(4-)  (intracellular)
   Genes: SynRCC307_0292 or SynRCC307_1620

18. 7,8-dihydroneopterin 3'-triphosphate acetaldehyde-lyase (6-carboxy-5,6,7,8-tetrahydropterin and triphosphate-forming) (MNXR19140_i), EC 4.1.2.50
   H(+) + H2O + 7,8-dihydroneopterin 3'-triphosphate(4-) <=> 2 H(+) + 6-carboxy-5,6,7,8-tetrahydropterin + triphosphate(4-) + acetaldehyde  (intracellular)
   Genes: SynRCC307_0292 or SynRCC307_1620